Cardiolipin Biosynthesis CL(18:0/22:5(4Z,7Z,10Z,13Z,16Z)/18:0/18:4(6Z,9Z,12Z,15Z)) (SMP0651237)

Organism: Rattus norvegicus
Category: Metabolite Pathway / Metabolic
Propagated by homology from SMP0213357

Description
Cardiolipin (CL) is an important component of the inner mitochondrial membrane where it constitutes about 20% of the total lipid composition. It is essential for the optimal function of numerous enzymes that are involved in mitochondrial energy metabolism (Wikipedia). Cardiolipin biosynthesis occurs mainly in the mitochondria, but there also exists an alternative synthesis route for CDP-diacylglycerol that takes place in the endoplasmic reticulum. This second route may supplement this pathway. All membrane-localized enzymes are coloured dark green in the image. First, dihydroxyacetone phosphate (or glycerone phosphate) from glycolysis is used by the cytosolic enzyme glycerol-3-phosphate dehydrogenase [NAD(+)] to synthesize sn-glycerol 3-phosphate. Second, the mitochondrial outer membrane enzyme glycerol-3-phosphate acyltransferase esterifies an acyl-group to the sn-1 position of sn-glycerol 3-phosphate to form 1-acyl-sn-glycerol 3-phosphate (lysophosphatidic acid or LPA). Third, the enzyme 1-acyl-sn-glycerol-3-phosphate acyltransferase converts LPA into phosphatidic acid (PA or 1,2-diacyl-sn-glycerol 3-phosphate) by esterifying an acyl-group to the sn-2 position of the glycerol backbone. PA is then transferred to the inner mitochondrial membrane to continue cardiolipin synthesis. Fourth, magnesium-dependent phosphatidate cytidylyltransferase catalyzes the conversion of PA into CDP-diacylglycerol. Fifth, CDP-diacylglycerol--glycerol-3-phosphate 3-phosphatidyltransferase synthesizes phosphatidylglycerophosphate (PGP). Sixth, phosphatidylglycerophosphatase and protein-tyrosine phosphatase dephosphorylates PGP to form phosphatidylglycerol (PG). Last, cardiolipin synthase catalyzes the synthesis of cardiolipin by transferring a phosphatidyl group from a second CDP-diacylglycerol to PG. It requires a divalent metal cation cofactor.

References
PMID 15057822, PMID 22673903, PMID 15489334, PMID 15632090